Carbon metabolism - Natrinema sp. J7-2
KEGG pathway nat01200
Organism: Natrinema sp. J7-2 (Prokaryotes > Archaea > Methanobacteriota > Natrinema)
Derived from the reference map by orthology, which does not show that the pathway is active here.
Only part of this genome's gene assignments is listed here.
Class: Pathway map

Citrate cycle (TCA cycle, Krebs cycle) (module M00009, complete in this genome):
(1) Acetyl-CoA + Oxaloacetate <=> Citrate. Citrate + CoA <=> Acetyl-CoA + H2O + Oxaloacetate (R00351, EC 2.3.3.1, 2.3.3.5). Catalysed by citrate synthase: NJ7G_2202, NJ7G_2889, NJ7G_2890.
(2) Citrate => Isocitrate. Citrate <=> cis-Aconitate + H2O (R01325, EC 4.2.1.3). Catalysed by aconitate hydratase: NJ7G_2552. Then: Isocitrate <=> cis-Aconitate + H2O (R01900, EC 4.2.1.3). Catalysed by aconitate hydratase: NJ7G_2552. Alternatively: Citrate <=> Isocitrate (R01324, EC 4.2.1.3). Catalysed by aconitate hydratase: NJ7G_2552.
(3) Isocitrate => 2-Oxoglutarate. Isocitrate + NADP+ <=> Oxalosuccinate + NADPH + H+ (R01899, EC 1.1.1.42). Catalysed by isocitrate dehydrogenase: NJ7G_4208. Then: Oxalosuccinate <=> 2-Oxoglutarate + CO2 (R00268, EC 1.1.1.42). Catalysed by isocitrate dehydrogenase: NJ7G_4208. Alternatively: Isocitrate + NADP+ <=> 2-Oxoglutarate + CO2 + NADPH + H+ (R00267, EC 1.1.1.42). Catalysed by isocitrate dehydrogenase: NJ7G_4208.
(4) 2-Oxoglutarate + Enzyme N6-(lipoyl)lysine => [Dihydrolipoyllysine-residue succinyltransferase] S-succinyldihydrolipoyllysine. Reaction R00621 then R03316 or R01700.
(5) [Dihydrolipoyllysine-residue succinyltransferase] S-succinyldihydrolipoyllysine => Succinyl-CoA + Enzyme N6-(dihydrolipoyl)lysine. Reaction R02570.
(6) Enzyme N6-(dihydrolipoyl)lysine => Enzyme N6-(lipoyl)lysine. Enzyme N6-(dihydrolipoyl)lysine + NAD+ <=> Enzyme N6-(lipoyl)lysine + NADH + H+ (R07618, EC 1.8.1.4). Catalysed by dihydrolipoyl dehydrogenase: NJ7G_0008.
* Alternative to steps 4-5: 2-Oxoglutarate <=> Succinyl-CoA. 2 Reduced ferredoxin + Succinyl-CoA + CO2 + 2 H+ <=> 2 Oxidized ferredoxin + 2-Oxoglutarate + CoA (R01197, EC 1.2.7.11, 1.2.7.3). Catalysed by 2-oxoglutarate/2-oxoacid ferredoxin oxidoreductase subunit alpha: NJ7G_1208; 2-oxoglutarate/2-oxoacid ferredoxin oxidoreductase subunit beta: NJ7G_1209.
(7) Succinyl-CoA <=> Succinate. ATP + Succinate + CoA <=> ADP + Orthophosphate + Succinyl-CoA (R00405, EC 6.2.1.5). Catalysed by succinyl-CoA synthetase alpha subunit: NJ7G_0822; succinyl-CoA synthetase beta subunit: NJ7G_0823.
(8) Succinate <=> Fumarate. Quinone + Succinate <=> Hydroquinone + Fumarate (R02164, EC 1.3.5.1). Catalysed by succinate dehydrogenase flavoprotein subunit: NJ7G_3493, NJ7G_3507; succinate dehydrogenase iron-sulfur subunit: NJ7G_3506; succinate dehydrogenase cytochrome b subunit: NJ7G_3504; succinate dehydrogenase membrane anchor subunit: NJ7G_3505.
(9) Fumarate <=> (S)-Malate. (S)-Malate <=> Fumarate + H2O (R01082, EC 4.2.1.2). Catalysed by fumarate hydratase, class II: NJ7G_2994.
(10) (S)-Malate <=> Oxaloacetate. (S)-Malate + NAD+ <=> Oxaloacetate + NADH + H+ (R00342, EC 1.1.1.37). Catalysed by malate dehydrogenase: NJ7G_0417.

Glycolysis, core module involving three-carbon compounds (module M00002, complete in this genome):
(1) Glycerone phosphate <=> D-Glyceraldehyde 3-phosphate. D-Glyceraldehyde 3-phosphate <=> Glycerone phosphate (R01015, EC 5.3.1.1). Catalysed by triosephosphate isomerase (TIM): NJ7G_0774.
(2) D-Glyceraldehyde 3-phosphate <=> 3-Phospho-D-glyceroyl phosphate. D-Glyceraldehyde 3-phosphate + Orthophosphate + NAD+ <=> 3-Phospho-D-glyceroyl phosphate + NADH + H+ (R01061, EC 1.2.1.59). Catalysed by glyceraldehyde-3-phosphate dehydrogenase (NAD(P)+) (phosphorylating): NJ7G_0220. Alternatively: D-Glyceraldehyde 3-phosphate + Orthophosphate + NADP+ <=> 3-Phospho-D-glyceroyl phosphate + NADPH + H+ (R01063, EC 1.2.1.59). Catalysed by glyceraldehyde-3-phosphate dehydrogenase (NAD(P)+) (phosphorylating): NJ7G_0220.
(3) 3-Phospho-D-glyceroyl phosphate <=> 3-Phospho-D-glycerate. ATP + 3-Phospho-D-glycerate <=> ADP + 3-Phospho-D-glyceroyl phosphate (R01512, EC 2.7.2.3). Catalysed by phosphoglycerate kinase: NJ7G_3307.
(4) 3-Phospho-D-glycerate <=> 2-Phospho-D-glycerate. 2-Phospho-D-glycerate <=> 3-Phospho-D-glycerate (R01518, EC 5.4.2.12). Catalysed by 2,3-bisphosphoglycerate-independent phosphoglycerate mutase: NJ7G_3891.
(5) 2-Phospho-D-glycerate <=> Phosphoenolpyruvate. 2-Phospho-D-glycerate <=> Phosphoenolpyruvate + H2O (R00658, EC 4.2.1.11). Catalysed by enolase 1/2/3: NJ7G_1100.
(6) Phosphoenolpyruvate => Pyruvate. ATP + Pyruvate <=> ADP + Phosphoenolpyruvate (R00200, EC 2.7.1.40). Catalysed by pyruvate kinase: NJ7G_4196.

Semi-phosphorylative Entner-Doudoroff pathway, gluconate => glycerate-3P (module M00308, complete in this genome):
(1) D-Gluconic acid => 2-Dehydro-3-deoxy-D-gluconate. D-Gluconic acid <=> 2-Dehydro-3-deoxy-D-gluconate + H2O (R01538, EC 4.2.1.140). Catalysed by gluconate/galactonate dehydratase: NJ7G_1251.
(2) 2-Dehydro-3-deoxy-D-gluconate => 2-Dehydro-3-deoxy-6-phospho-D-gluconate. ATP + 2-Dehydro-3-deoxy-D-gluconate <=> ADP + 2-Dehydro-3-deoxy-6-phospho-D-gluconate (R01541, EC 2.7.1.45). Catalysed by 2-dehydro-3-deoxygluconokinase: NJ7G_2215.
(3) 2-Dehydro-3-deoxy-6-phospho-D-gluconate <=> D-Glyceraldehyde 3-phosphate + Pyruvate (R05605, EC 4.1.2.14, 4.1.2.55). Catalysed by 2-dehydro-3-deoxyphosphogluconate aldolase / (4S)-4-hydroxy-2-oxoglutarate aldolase: NJ7G_1252.
(4) D-Glyceraldehyde 3-phosphate <=> 3-Phospho-D-glyceroyl phosphate. Reaction R01061 (NJ7G_0220), as in step 2 of module M00002. Alternatively: Reaction R01063 (NJ7G_0220), as in step 2 of module M00002.
(5) 3-Phospho-D-glyceroyl phosphate <=> 3-Phospho-D-glycerate. Reaction R01512 (NJ7G_3307), as in step 3 of module M00002.

Glycine cleavage system (module M00621, complete in this genome):
(1) Glycine + Lipoylprotein <=> [Protein]-S8-aminomethyldihydrolipoyllysine + CO2 (R03425, EC 1.4.4.2). Catalysed by glycine cleavage system P protein (glycine dehydrogenase) subunit 1: NJ7G_1139; glycine cleavage system P protein (glycine dehydrogenase) subunit 2: NJ7G_1140.
(2) [Protein]-S8-aminomethyldihydrolipoyllysine + Tetrahydrofolate <=> Dihydrolipoylprotein + 5,10-Methylenetetrahydrofolate + Ammonia (R04125, EC 2.1.2.10). Catalysed by glycine cleavage system T protein (aminomethyltransferase): NJ7G_1122, NJ7G_2654.
(3) Dihydrolipoylprotein => Lipoylprotein. Dihydrolipoylprotein + NAD+ <=> Lipoylprotein + NADH + H+ (R03815, EC 1.8.1.4). Catalysed by dihydrolipoyl dehydrogenase: NJ7G_0008.
(4) From the substrate of step 2: Glycine + Tetrahydrofolate => Ammonia + 5,10-Methylenetetrahydrofolate. Glycine + Tetrahydrofolate + NAD+ <=> 5,10-Methylenetetrahydrofolate + Ammonia + CO2 + NADH + H+ (R01221, EC 1.4.1.27). Catalysed by glycine cleavage system P protein (glycine dehydrogenase) subunit 1: NJ7G_1139; glycine cleavage system P protein (glycine dehydrogenase) subunit 2: NJ7G_1140; dihydrolipoyl dehydrogenase: NJ7G_0008; glycine cleavage system T protein (aminomethyltransferase): NJ7G_1122, NJ7G_2654; glycine cleavage system H protein: NJ7G_1121.

Propanoyl-CoA metabolism, propanoyl-CoA => succinyl-CoA (module M00741, complete in this genome):
(1) Propanoyl-CoA => (S)-Methylmalonyl-CoA. ATP + Propanoyl-CoA + HCO3- <=> ADP + Orthophosphate + (S)-Methylmalonyl-CoA (R01859, EC 6.4.1.3). Catalysed by acetyl-CoA/propionyl-CoA/long-chain acyl-CoA carboxylase, biotin carboxylase, biotin carboxyl carrier protein: NJ7G_1891, NJ7G_3376; acetyl-CoA/propionyl-CoA carboxylase carboxyl transferase subunit: NJ7G_3373; acetyl-CoA/propionyl-CoA carboxylase, PccX subunit: NJ7G_3374.
(2) (S)-Methylmalonyl-CoA => (R)-Methylmalonyl-CoA. (R)-Methylmalonyl-CoA <=> (S)-Methylmalonyl-CoA (R02765, EC 5.1.99.1). Catalysed by methylmalonyl-CoA/ethylmalonyl-CoA epimerase: NJ7G_1205.
(3) (R)-Methylmalonyl-CoA <=> Succinyl-CoA (R00833, EC 5.4.99.2). Catalysed by methylmalonyl-CoA mutase, N-terminal domain: NJ7G_1202, NJ7G_1906; methylmalonyl-CoA mutase, C-terminal domain: NJ7G_3672.

Cysteine biosynthesis, serine => cysteine (module M00021, complete in this genome):
(1) L-Serine => O-Acetyl-L-serine. L-Serine + Acetyl-CoA <=> O-Acetyl-L-serine + CoA (R00586, EC 2.3.1.30). Catalysed by serine O-acetyltransferase: NJ7G_0429.
(2) O-Acetyl-L-serine + Hydrogen sulfide => L-Cysteine. O-Acetyl-L-serine + Hydrogen sulfide <=> L-Cysteine + Acetate (R00897, EC 2.5.1.47). Catalysed by cysteine synthase: NJ7G_3435.

Dicarboxylate-hydroxybutyrate cycle (module M00374, partly present):
(1) Acetyl-CoA <=> Pyruvate. 2 Reduced ferredoxin + Acetyl-CoA + CO2 + 2 H+ <=> 2 Oxidized ferredoxin + Pyruvate + CoA (R01196, EC 1.2.7.1, 1.2.7.11). Catalysed by pyruvate ferredoxin oxidoreductase alpha subunit: NJ7G_3606; pyruvate ferredoxin oxidoreductase beta subunit: NJ7G_3607; 2-oxoglutarate/2-oxoacid ferredoxin oxidoreductase subunit alpha: NJ7G_1208; 2-oxoglutarate/2-oxoacid ferredoxin oxidoreductase subunit beta: NJ7G_1209.
(2) Pyruvate => Phosphoenolpyruvate. ATP + Pyruvate + H2O <=> AMP + Phosphoenolpyruvate + Orthophosphate (R00199, EC 2.7.9.2). Catalysed by pyruvate, water dikinase: NJ7G_3779.
(3) Phosphoenolpyruvate => Oxaloacetate. Orthophosphate + Oxaloacetate <=> H2O + Phosphoenolpyruvate + CO2 (R00345, EC 4.1.1.31). Catalysed by phosphoenolpyruvate carboxylase: NJ7G_1274.
(4) Oxaloacetate <=> (S)-Malate. Reaction R00342 (NJ7G_0417), as in step 10 of module M00009.
(5) (S)-Malate <=> Fumarate. Reaction R01082 (NJ7G_2994), as in step 9 of module M00009.
(6) Fumarate <=> Succinate. Reaction R02164 (NJ7G_3493, NJ7G_3507, NJ7G_3506, NJ7G_3504, NJ7G_3505), as in step 8 of module M00009.
(7) Succinate <=> Succinyl-CoA. Reaction R00405 (NJ7G_0822, NJ7G_0823), as in step 7 of module M00009.
(8) Succinyl-CoA => Succinate semialdehyde. Reaction R09280.
(9) Succinate semialdehyde <=> 4-Hydroxybutanoic acid. Reaction R09281.
(10) 4-Hydroxybutanoic acid => 4-Hydroxybutyryl-CoA. Reaction R09279.
(11) 4-Hydroxybutyryl-CoA <=> Crotonoyl-CoA. Reaction R10782.
(12) Crotonoyl-CoA <=> (S)-3-Hydroxybutanoyl-CoA. (S)-3-Hydroxybutanoyl-CoA <=> Crotonoyl-CoA + H2O (R03026, EC 4.2.1.150, 4.2.1.17). Catalysed by short-chain-enoyl-CoA hydratase: NJ7G_0153; enoyl-CoA hydratase / 3-hydroxyacyl-CoA dehydrogenase: NJ7G_2020, NJ7G_3489.
(13) (S)-3-Hydroxybutanoyl-CoA <=> Acetoacetyl-CoA. (S)-3-Hydroxybutanoyl-CoA + NAD+ <=> Acetoacetyl-CoA + NADH + H+ (R01975, EC 1.1.1.35). Catalysed by enoyl-CoA hydratase / 3-hydroxyacyl-CoA dehydrogenase: NJ7G_2020, NJ7G_3489.
(14) Acetoacetyl-CoA <=> Acetyl-CoA. 2 Acetyl-CoA <=> CoA + Acetoacetyl-CoA (R00238, EC 2.3.1.9). Catalysed by acetyl-CoA C-acetyltransferase: NJ7G_0784, NJ7G_2315, NJ7G_3393, NJ7G_3395, NJ7G_3667.

Glycolysis (Embden-Meyerhof pathway), glucose => pyruvate (module M00001, partly present):
(1) alpha-D-Glucose => alpha-D-Glucose 6-phosphate. ATP + alpha-D-Glucose <=> ADP + alpha-D-Glucose 6-phosphate (R01786, EC 2.7.1.2). Catalysed by glucokinase: NJ7G_2413.
(2) alpha-D-Glucose 6-phosphate <=> D-Fructose 6-phosphate (R13199, EC 5.3.1.9). Catalysed by glucose-6-phosphate isomerase: NJ7G_2732.
(3) D-Fructose 6-phosphate => D-Fructose 1,6-bisphosphate. Reaction R00756 or R05805.
(4) D-Fructose 1,6-bisphosphate <=> Glycerone phosphate + D-Glyceraldehyde 3-phosphate (R01068, EC 4.1.2.13). Catalysed by fructose-bisphosphate aldolase, class I: NJ7G_3648; fructose-bisphosphate aldolase / 2-amino-3,7-dideoxy-D-threo-hept-6-ulosonate synthase: NJ7G_4134.
(5) Glycerone phosphate <=> D-Glyceraldehyde 3-phosphate. Reaction R01015 (NJ7G_0774), as in step 1 of module M00002.
(6) D-Glyceraldehyde 3-phosphate <=> 3-Phospho-D-glyceroyl phosphate. Reaction R01061 (NJ7G_0220), as in step 2 of module M00002. Alternatively: Reaction R01063 (NJ7G_0220), as in step 2 of module M00002.
(7) 3-Phospho-D-glyceroyl phosphate <=> 3-Phospho-D-glycerate. Reaction R01512 (NJ7G_3307), as in step 3 of module M00002.
(8) 3-Phospho-D-glycerate <=> 2-Phospho-D-glycerate. Reaction R01518 (NJ7G_3891), as in step 4 of module M00002.
(9) 2-Phospho-D-glycerate <=> Phosphoenolpyruvate. Reaction R00658 (NJ7G_1100), as in step 5 of module M00002.
(10) Phosphoenolpyruvate => Pyruvate. Reaction R00200 (NJ7G_4196), as in step 6 of module M00002.

Reductive pentose phosphate cycle (Calvin cycle) (module M00165, partly present):
(1) CO2 + D-Ribulose 1,5-bisphosphate => 3-Phospho-D-glycerate. D-Ribulose 1,5-bisphosphate + CO2 + H2O <=> 2 3-Phospho-D-glycerate (R00024, EC 4.1.1.39). Catalysed by ribulose-bisphosphate carboxylase large chain: NJ7G_0819.
(2) 3-Phospho-D-glycerate <=> 3-Phospho-D-glyceroyl phosphate. Reaction R01512 (NJ7G_3307), as in step 3 of module M00002.
(3) 3-Phospho-D-glyceroyl phosphate <=> D-Glyceraldehyde 3-phosphate. Reaction R01061 (NJ7G_0220), as in step 2 of module M00002. Alternatively: Reaction R01063 (NJ7G_0220), as in step 2 of module M00002.
(4) D-Glyceraldehyde 3-phosphate <=> Glycerone phosphate. Reaction R01015 (NJ7G_0774), as in step 1 of module M00002.
(5) D-Glyceraldehyde 3-phosphate + Glycerone phosphate <=> D-Fructose 1,6-bisphosphate. Reaction R01068 (NJ7G_3648, NJ7G_4134), as in step 4 of module M00001.
(6) D-Fructose 1,6-bisphosphate => D-Fructose 6-phosphate. D-Fructose 1,6-bisphosphate + H2O <=> D-Fructose 6-phosphate + Orthophosphate (R00762, EC 3.1.3.11). Catalysed by fructose-1,6-bisphosphatase I: NJ7G_3647.
(7) D-Fructose 6-phosphate + D-Glyceraldehyde 3-phosphate <=> D-Erythrose 4-phosphate + D-Xylulose 5-phosphate. Reaction R01067.
(8) D-Erythrose 4-phosphate + Glycerone phosphate => Sedoheptulose 1,7-bisphosphate. Sedoheptulose 1,7-bisphosphate <=> Glycerone phosphate + D-Erythrose 4-phosphate (R01829, EC 4.1.2.13). Catalysed by fructose-bisphosphate aldolase, class I: NJ7G_3648.
(9) From the product of step 7: D-Erythrose 4-phosphate + D-Fructose 6-phosphate <=> Sedoheptulose 7-phosphate + D-Glyceraldehyde 3-phosphate. Reaction R08575.
(10) From the product of step 8: Sedoheptulose 1,7-bisphosphate => Sedoheptulose 7-phosphate. Reaction R01845.
(11) Sedoheptulose 7-phosphate + D-Glyceraldehyde 3-phosphate <=> D-Ribose 5-phosphate + D-Xylulose 5-phosphate. Reaction R01641.
(12) D-Ribose 5-phosphate <=> D-Ribulose 5-phosphate (R01056, EC 5.3.1.6). Catalysed by ribose 5-phosphate isomerase A: NJ7G_0438.
(13) From the product of step 11: D-Xylulose 5-phosphate <=> D-Ribulose 5-phosphate. Reaction R01529.
(14) D-Ribulose 5-phosphate => D-Ribulose 1,5-bisphosphate. Reaction R01523.

Methylaspartate cycle (module M00740, partly present):
(1) Oxaloacetate + Acetyl-CoA <=> Citrate. Reaction R00351 (NJ7G_2202, NJ7G_2889, NJ7G_2890), as in step 1 of module M00009.
(2) Citrate => cis-Aconitate. Reaction R01325 (NJ7G_2552), as in step 2 of module M00009.
(3) cis-Aconitate => Isocitrate. Reaction R01900 (NJ7G_2552), as in step 2 of module M00009.
(4) Isocitrate => Oxalosuccinate. Reaction R01899 (NJ7G_4208), as in step 3 of module M00009.
(5) Oxalosuccinate => 2-Oxoglutarate. Reaction R00268 (NJ7G_4208), as in step 3 of module M00009.
(6) 2-Oxoglutarate <=> L-Glutamate. L-Glutamate + NADP+ + H2O <=> 2-Oxoglutarate + Ammonia + NADPH + H+ (R00248, EC 1.4.1.3). Catalysed by glutamate dehydrogenase (NAD(P)+): NJ7G_1599, NJ7G_1939, NJ7G_2174, NJ7G_3635.
(7) L-Glutamate => L-threo-3-Methylaspartate. L-threo-3-Methylaspartate <=> L-Glutamate (R00262, EC 5.4.99.1). Catalysed by methylaspartate mutase sigma subunit: NJ7G_2163, NJ7G_3293; methylaspartate mutase epsilon subunit: NJ7G_3292.
(8) L-threo-3-Methylaspartate => Mesaconate. L-threo-3-Methylaspartate <=> Mesaconate + Ammonia (R03696, EC 4.3.1.2). Catalysed by methylaspartate ammonia-lyase: NJ7G_3291.
(9) Mesaconate => 2-Methylfumaryl-CoA. Succinyl-CoA + Mesaconate <=> Succinate + 2-Methylfumaryl-CoA (R10904, EC 2.8.3.26). Catalysed by succinyl-CoA:mesaconate CoA transferase: NJ7G_3294.
(10) 2-Methylfumaryl-CoA <=> L-erythro-3-Methylmalyl-CoA. L-erythro-3-Methylmalyl-CoA <=> 2-Methylfumaryl-CoA + H2O (R05076, EC 4.2.1.148). Catalysed by 2-methylfumaryl-CoA hydratase: NJ7G_3290.
(11) L-erythro-3-Methylmalyl-CoA <=> Glyoxylate. Propanoyl-CoA + Glyoxylate <=> L-erythro-3-Methylmalyl-CoA (R00934, EC 4.1.3.24). Catalysed by beta-methylmalyl-CoA/(S)-malyl-CoA lyase: NJ7G_3289.
(12) Glyoxylate + Acetyl-CoA <=> L-Malyl-CoA. Reaction R00473.
(13) L-Malyl-CoA => (S)-Malate. Reaction R10612.
(14) (S)-Malate <=> Oxaloacetate. Reaction R00342 (NJ7G_0417), as in step 10 of module M00009.

Formaldehyde assimilation, serine pathway (module M00346, partly present):
(1) Glycine => L-Serine. 5,10-Methylenetetrahydrofolate + Glycine + H2O <=> Tetrahydrofolate + L-Serine (R00945, EC 2.1.2.1). Catalysed by glycine hydroxymethyltransferase: NJ7G_3408.
(2) L-Serine => Hydroxypyruvate. L-Serine + Glyoxylate <=> Hydroxypyruvate + Glycine (R00588, EC 2.6.1.45). Catalysed by alanine-glyoxylate transaminase / serine-glyoxylate transaminase / serine-pyruvate transaminase: NJ7G_2948.
(3) Hydroxypyruvate => D-Glycerate. Reaction R01388.
(4) D-Glycerate => 2-Phospho-D-glycerate. D-Glycerate + ATP <=> 2-Phospho-D-glycerate + ADP (R08572, EC 2.7.1.165). Catalysed by glycerate 2-kinase: NJ7G_4038.
(5) 2-Phospho-D-glycerate <=> Phosphoenolpyruvate. Reaction R00658 (NJ7G_1100), as in step 5 of module M00002.
(6) Phosphoenolpyruvate => Oxaloacetate. Reaction R00345 (NJ7G_1274), as in step 3 of module M00374.
(7) Oxaloacetate <=> (S)-Malate. Reaction R00342 (NJ7G_0417), as in step 10 of module M00009.
(8) (S)-Malate => L-Malyl-CoA. Reaction R01256.
(9) L-Malyl-CoA <=> Glyoxylate. Reaction R00473.
(10) Glyoxylate => Glycine. Reaction R00588 (NJ7G_2948), as in step 2 of module M00346.

Semi-phosphorylative Entner-Doudoroff pathway, gluconate/galactonate => glycerate-3P (module M00633, partly present):
(1) D-Gluconic acid => 2-Dehydro-3-deoxy-D-gluconate. Reaction R01538 (NJ7G_1251), as in step 1 of module M00308.
(2) 2-Dehydro-3-deoxy-D-gluconate => 2-Dehydro-3-deoxy-6-phospho-D-gluconate. Reaction R01541 (NJ7G_2215), as in step 2 of module M00308.
(3) 2-Dehydro-3-deoxy-6-phospho-D-gluconate <=> D-Glyceraldehyde 3-phosphate + Pyruvate. Reaction R05605 (NJ7G_1252), as in step 3 of module M00308.
(4) New starting compound: D-Galactonate => 2-Dehydro-3-deoxy-D-galactonate. D-Galactonate <=> 2-Dehydro-3-deoxy-D-galactonate + H2O (R03033, EC 4.2.1.140). Catalysed by gluconate/galactonate dehydratase: NJ7G_1251.
(5) 2-Dehydro-3-deoxy-D-galactonate => 2-Dehydro-3-deoxy-6-phospho-D-galactonate. Reaction R03387.
(6) 2-Dehydro-3-deoxy-6-phospho-D-galactonate => D-Glyceraldehyde 3-phosphate. 2-Dehydro-3-deoxy-6-phospho-D-galactonate <=> Pyruvate + D-Glyceraldehyde 3-phosphate (R01064, EC 4.1.2.55). Catalysed by 2-dehydro-3-deoxy-phosphogluconate/2-dehydro-3-deoxy-6-phosphogalactonate aldolase: NJ7G_1252.
(7) D-Glyceraldehyde 3-phosphate => 3-Phospho-D-glycerate. D-Glyceraldehyde 3-phosphate + NADP+ + H2O <=> 3-Phospho-D-glycerate + NADPH + H+ (R01058, EC 1.2.1.90). Catalysed by glyceraldehyde-3-phosphate dehydrogenase [NAD(P)+]: NJ7G_3347. Alternatively: D-Glyceraldehyde 3-phosphate + NAD+ + H2O <=> 3-Phospho-D-glycerate + NADH + H+ (R10860, EC 1.2.1.90). Catalysed by glyceraldehyde-3-phosphate dehydrogenase [NAD(P)+]: NJ7G_3347.

Pentose phosphate pathway, oxidative phase, glucose-6P => ribulose-5P (module M00006, partly present):
(1) beta-D-Glucose 6-phosphate => D-Glucono-1,5-lactone 6-phosphate. beta-D-Glucose 6-phosphate + NAD+ <=> D-Glucono-1,5-lactone 6-phosphate + NADH + H+ (R10907, EC 1.1.1.388). Catalysed by NAD+ dependent glucose-6-phosphate dehydrogenase: NJ7G_4277.
(2) D-Glucono-1,5-lactone 6-phosphate => 6-Phospho-D-gluconate. Reaction R02035.
(3) 6-Phospho-D-gluconate => D-Ribulose 5-phosphate. 6-Phospho-D-gluconate + NADP+ <=> D-Ribulose 5-phosphate + CO2 + NADPH + H+ (R01528, EC 1.1.1.44). Catalysed by 6-phosphogluconate dehydrogenase: NJ7G_2557. Alternatively: 6-Phospho-D-gluconate + NAD+ <=> D-Ribulose 5-phosphate + CO2 + NADH + H+ (R10221, EC 1.1.1.343). Catalysed by 6-phosphogluconate dehydrogenase: NJ7G_2557.

Serine biosynthesis, glycerate-3P => serine (module M00020, partly present):
(1) 3-Phospho-D-glycerate => 3-Phosphonooxypyruvate. 3-Phospho-D-glycerate + NAD+ <=> 3-Phosphonooxypyruvate + NADH + H+ (R01513, EC 1.1.1.95). Catalysed by D-3-phosphoglycerate dehydrogenase / 2-oxoglutarate reductase: NJ7G_0555.
(2) 3-Phosphonooxypyruvate => O-Phospho-L-serine. Reaction R04173.
(3) O-Phospho-L-serine => L-Serine. O-Phospho-L-serine + H2O <=> L-Serine + Orthophosphate (R00582, EC 3.1.3.3). Catalysed by phosphoserine phosphatase: NJ7G_0559.

Further reactions:
* Acetyl-CoA => Malonyl-CoA. ATP + Acetyl-CoA + HCO3- <=> ADP + Orthophosphate + Malonyl-CoA (R00742, EC 6.4.1.2). Catalysed by acetyl-CoA/propionyl-CoA/long-chain acyl-CoA carboxylase, biotin carboxylase, biotin carboxyl carrier protein: NJ7G_1891, NJ7G_3376; acetyl-CoA/propionyl-CoA carboxylase carboxyl transferase subunit: NJ7G_3373; acetyl-CoA/propionyl-CoA carboxylase, PccX subunit: NJ7G_3374.
* (R)-3-Hydroxybutanoyl-CoA <=> Crotonoyl-CoA. (R)-3-Hydroxybutanoyl-CoA <=> Crotonoyl-CoA + H2O (R03027, EC 4.2.1.55). Catalysed by 3-hydroxybutyryl-CoA dehydratase: NJ7G_1486, NJ7G_3586.
* (2S)-Ethylmalonyl-CoA <=> (2R)-Ethylmalonyl-CoA (R09979, EC 5.1.99.1). Catalysed by methylmalonyl-CoA/ethylmalonyl-CoA epimerase: NJ7G_1205.
* D-Ribulose 1,5-bisphosphate => 2-Phosphoglycolate + 3-Phospho-D-glycerate. D-Ribulose 1,5-bisphosphate + Oxygen <=> 3-Phospho-D-glycerate + 2-Phosphoglycolate (R03140, EC 4.1.1.39). Catalysed by ribulose-bisphosphate carboxylase large chain: NJ7G_0819.
* Glyoxylate + L-Glutamate => 2-Oxoglutarate + Glycine. Glycine + 2-Oxoglutarate <=> Glyoxylate + L-Glutamate (R00372, EC 2.6.1.44). Catalysed by alanine-glyoxylate transaminase / serine-glyoxylate transaminase / serine-pyruvate transaminase: NJ7G_2948.
* Glyoxylate => Glycine. L-Alanine + Glyoxylate <=> Pyruvate + Glycine (R00369, EC 2.6.1.44). Catalysed by alanine-glyoxylate transaminase / serine-glyoxylate transaminase / serine-pyruvate transaminase: NJ7G_2948.
* 5-Formyl-5,6,7,8-tetrahydromethanopterin <=> 5,10-Methenyltetrahydromethanopterin. 5,10-Methenyltetrahydromethanopterin + H2O <=> 5-Formyl-5,6,7,8-tetrahydromethanopterin + H+ (R03464, EC 3.5.4.27). Catalysed by methenyltetrahydromethanopterin cyclohydrolase: NJ7G_2078.
* 5,10-Methylenetetrahydromethanopterin => 5-Methyl-5,6,7,8-tetrahydromethanopterin. 5,10-Methylenetetrahydromethanopterin + Reduced coenzyme F420 <=> 5-Methyl-5,6,7,8-tetrahydromethanopterin + Coenzyme F420 (R04464, EC 1.5.98.2). Catalysed by 5,10-methylenetetrahydromethanopterin reductase: NJ7G_2905.
* Acetate => Acetyl-CoA. ATP + Acetate + CoA <=> AMP + Diphosphate + Acetyl-CoA (R00235, EC 6.2.1.1). Catalysed by acetyl-CoA synthetase: NJ7G_1887, NJ7G_1893, NJ7G_1904, NJ7G_2839, NJ7G_3547, NJ7G_3549, NJ7G_3794.
* 10-Formyltetrahydrofolate => 5,10-Methenyltetrahydrofolate. 5,10-Methenyltetrahydrofolate + H2O <=> 10-Formyltetrahydrofolate + H+ (R01655, EC 3.5.4.9). Catalysed by methylenetetrahydrofolate dehydrogenase (NADP+) / methenyltetrahydrofolate cyclohydrolase: NJ7G_3410.
* 5,10-Methenyltetrahydrofolate => 5,10-Methylenetetrahydrofolate. 5,10-Methylenetetrahydrofolate + NADP+ <=> 5,10-Methenyltetrahydrofolate + NADPH (R01220, EC 1.5.1.5). Catalysed by methylenetetrahydrofolate dehydrogenase (NADP+) / methenyltetrahydrofolate cyclohydrolase: NJ7G_3410.
* Oxaloacetate => Phosphoenolpyruvate. ATP + Oxaloacetate <=> ADP + Phosphoenolpyruvate + CO2 (R00341, EC 4.1.1.49). Catalysed by phosphoenolpyruvate carboxykinase (ATP): NJ7G_3047.
* (S)-Malate <=> Pyruvate + CO2. (S)-Malate + NADP+ <=> Pyruvate + CO2 + NADPH + H+ (R00216, EC 1.1.1.40). Catalysed by malate dehydrogenase (oxaloacetate-decarboxylating)(NADP+): NJ7G_1467.
* D-Ribose 5-phosphate <=> 5-Phospho-alpha-D-ribose 1-diphosphate. ATP + D-Ribose 5-phosphate <=> AMP + 5-Phospho-alpha-D-ribose 1-diphosphate (R01049, EC 2.7.6.1). Catalysed by ribose-phosphate pyrophosphokinase: NJ7G_0549.
* D-Glyceraldehyde => D-Glycerate. D-Glyceraldehyde + H2O + Oxidized ferredoxin <=> D-Glycerate + H+ + Reduced ferredoxin (R08571, EC 1.2.7.5). Catalysed by aldehyde:ferredoxin oxidoreductase: NJ7G_3998.
* Pyruvate => Acetyl-CoA. Pyruvate + CoA + NAD+ <=> Acetyl-CoA + CO2 + NADH + H+ (R00209, EC 1.2.1.104). Catalysed by pyruvate dehydrogenase E1 component subunit alpha: NJ7G_0036; pyruvate dehydrogenase E1 component subunit beta: NJ7G_0035; dihydrolipoyl dehydrogenase: NJ7G_0008; pyruvate dehydrogenase E2 component (dihydrolipoyllysine-residue acetyltransferase): NJ7G_0034.
* (S)-3-Hydroxybutanoyl-CoA <=> Acetoacetyl-CoA. (S)-3-Hydroxybutanoyl-CoA + NADP+ <=> Acetoacetyl-CoA + NADPH + H+ (R01976, EC 1.1.1.157). Catalysed by 3-hydroxybutyryl-CoA dehydrogenase: NJ7G_0116, NJ7G_1902.
* 2-Oxoglutarate => Succinyl-CoA. 2-Oxoglutarate + CoA + NAD+ <=> Succinyl-CoA + CO2 + NADH + H+ (R08549, EC 1.2.1.105). Catalysed by dihydrolipoyl dehydrogenase: NJ7G_0008.
* alpha-D-Glucose 6-phosphate <=> beta-D-Fructose 6-phosphate (R02740, EC 5.3.1.9). Catalysed by glucose-6-phosphate isomerase: NJ7G_2732.
* L-Serine => Ammonia + Pyruvate. L-Serine <=> Pyruvate + Ammonia (R00220, EC 4.3.1.19). Catalysed by threonine dehydratase: NJ7G_2201.

Other genes on the map:
* NJ7G_1070: Alcohol dehydrogenase GroES domain protein [K22969; EC 1.1.1.47]
* NJ7G_2714: Alcohol dehydrogenase GroES domain protein [K22969; EC 1.1.1.47]

Modules complete in this genome:
* Cysteine biosynthesis, serine => cysteine (M00021)
* Citrate cycle, first carbon oxidation, oxaloacetate => 2-oxoglutarate (M00010)
* Citrate cycle, second carbon oxidation, 2-oxoglutarate => oxaloacetate (M00011)
* Glycolysis, core module involving three-carbon compounds (M00002)
* PRPP biosynthesis, ribose-5P => PRPP (M00005)
* Citrate cycle (TCA cycle, Krebs cycle) (M00009)
* Propanoyl-CoA metabolism, propanoyl-CoA => succinyl-CoA (M00741)
* Glycine cleavage system (M00621)
* CAM (Crassulacean acid metabolism), dark (M00168)
* Pyruvate oxidation, pyruvate => acetyl-CoA (M00307)
* Semi-phosphorylative Entner-Doudoroff pathway, gluconate => glycerate-3P (M00308)
